Pathway: Tryptophan metabolism - Brucella abortus NCTC 10505
KEGG pathway babc00380
Organism: Brucella abortus NCTC 10505 (Prokaryotes > Bacteria > Alphaproteobacteria > Brucella)
Projected from a reference pathway through KEGG orthologs, so not all of it need apply to this organism.
Class: Metabolism > Amino acid metabolism

Reactions
3-Hydroxyanthranilate => Cinnavalininate. 2 3-Hydroxyanthranilate + 4 Oxygen <=> Cinnavalininate + 2 Superoxide + 2 Hydrogen peroxide + 2 H+ (R02670, EC 1.11.1.6). Catalysed by catalase: katA (DO78_2251).
Indole-3-acetaldehyde => Indole-3-acetate. Indole-3-acetaldehyde + NAD+ + H2O <=> Indole-3-acetate + NADH + H+ (R02678, EC 1.2.1.3). Catalysed by aldehyde dehydrogenase (NAD+): DO78_129, aldA (DO78_2512), DO78_2837.
(Indol-3-yl)acetamide => Indole-3-acetate. (Indol-3-yl)acetamide + H2O <=> Indole-3-acetate + Ammonia (R03096, EC 3.5.1.4). Catalysed by amidase: DO78_3119, DO78_2920.
2-Oxoadipate => Glutaryl-CoA. 2-Oxoadipate + CoA + NAD+ <=> Glutaryl-CoA + CO2 + NADH + H+ (R01933, EC 1.2.1.-). Catalysed by dihydrolipoyl dehydrogenase: lpdA (DO78_1037), lpdA (DO78_1766), lpdA (DO78_2375); 2-oxoglutarate dehydrogenase E2 component (dihydrolipoamide succinyltransferase): sucB (DO78_1770).
Glutaryl-CoA => Crotonoyl-CoA. Glutaryl-CoA + Electron-transferring flavoprotein <=> Crotonoyl-CoA + Reduced electron-transferring flavoprotein + CO2 (R02488, EC 1.3.8.6). Catalysed by glutaryl-CoA dehydrogenase: DO78_997.
Crotonoyl-CoA => (S)-3-Hydroxybutanoyl-CoA. (S)-3-Hydroxybutanoyl-CoA <=> Crotonoyl-CoA + H2O (R03026, EC 4.2.1.17). Catalysed by enoyl-CoA hydratase: DO78_2018, DO78_2905; 3-hydroxyacyl-CoA dehydrogenase / enoyl-CoA hydratase / 3-hydroxybutyryl-CoA epimerase: DO78_2624.
(S)-3-Hydroxybutanoyl-CoA => Acetoacetyl-CoA. (S)-3-Hydroxybutanoyl-CoA + NAD+ <=> Acetoacetyl-CoA + NADH + H+ (R01975, EC 1.1.1.35). Catalysed by 3-hydroxyacyl-CoA dehydrogenase / enoyl-CoA hydratase / 3-hydroxybutyryl-CoA epimerase: DO78_2624.
Acetoacetyl-CoA => Acetyl-CoA. 2 Acetyl-CoA <=> CoA + Acetoacetyl-CoA (R00238, EC 2.3.1.9). Catalysed by acetyl-CoA C-acetyltransferase: DO78_2304, phbA (DO78_1630), DO78_2625.
5-Hydroxyindoleacetaldehyde => 5-Hydroxyindoleacetate. 5-Hydroxyindoleacetaldehyde + NAD+ + H2O <=> 5-Hydroxyindoleacetate + H+ + NADH (R04903, EC 1.2.1.3). Catalysed by aldehyde dehydrogenase (NAD+): DO78_129, aldA, DO78_2837.
